pcSecKmarx (edkerk/pcSecYeastSpecies): Transport (part 37 of 103)
Organism: an organism or community that the file does not name
21455 reactions and 269 genes.
The model file names no subsystems; reactions are grouped by the subsystem or pathway that their identifiers have in BiGG, VMH, KEGG or MetaCyc, so a group may be only a fragment of its pathway.

reaction | equation | compartment | EC | gene rule | PMID
KLMA_60272_OG_M1_M9_ER demanosylation_s_ERAD3A_sec_Mns1p_complex | 2 H2O[endoplasmic reticulum] + KLMA_60272_OG_M1_M9_misf_G1 [endoplasmic reticulum] → 2 D-mannose [endoplasmic reticulum] + KLMA_60272_OG_M1_M9_misf_G2 [endoplasmic reticulum] | several | - | - | -
KLMA_60272_OG_M1_M9_ERNG_FL_NG_Htm1p_Pdi1P complex ER demanosylation | 2 H2O[endoplasmic reticulum] + KLMA_60272_OG_M1_M9_misf_G2 [endoplasmic reticulum] → 2 D-mannose [endoplasmic reticulum] + KLMA_60272_OG_M1_M9_misf_G3 [endoplasmic reticulum] | several | - | - | -
KLMA 60272 OG M1 M9 cycle accumulation sec acc kar2p complex | 180 H2O[endoplasmic reticulum] + 180 ATP [endoplasmic reticulum] + KLMA_60272_OG_M1_M9_misf2 [endoplasmic reticulum] → 180 H+[endoplasmic reticulum] + 180 phosphate [endoplasmic reticulum] + 180 ADP [endoplasmic reticulum] + KLMA_60272_OG_M1_M9_misfolding_acc [endoplasmic reticulum] | several | - | - | -
KLMA_60296_ERNG_FLI_NG_Cwh41p_complex ER Glycan trimming I | 4 H2O[endoplasmic reticulum] + KLMA_60296_G3M9 [endoplasmic reticulum] → 4 D-glucose[endoplasmic reticulum] + KLMA_60296_G2M9 [endoplasmic reticulum] | several | - | - | -
KLMA_60296_ERNG_FLII_NG_Rot2p_complex ER Glycan trimming II | 4 H2O[endoplasmic reticulum] + KLMA_60296_G2M9 [endoplasmic reticulum] → 4 D-glucose[endoplasmic reticulum] + KLMA_60296_G1M9 [endoplasmic reticulum] | several | - | - | -
KLMA_60296_ERNG_FLIII_NG_Rot2p_complex ER Glycan trimming III | 4 H2O[endoplasmic reticulum] + KLMA_60296_G1M9 [endoplasmic reticulum] → 4 D-glucose[endoplasmic reticulum] + KLMA_60296_M9 [endoplasmic reticulum] | several | - | - | -
KLMA_60296_ERNG_FLIV_NG_Mns1p_complex ER demanosylation I | 4 H2O[endoplasmic reticulum] + KLMA_60296_M9 [endoplasmic reticulum] → 4 D-mannose [endoplasmic reticulum] + KLMA_60296_M8 [endoplasmic reticulum] | several | - | - | -
KLMA_60296_M8_COPII_TransM_ERGL1B_sec_Sec12p_Sar1p_Sec23p_Sec24p_Bet1p_Bos1p_complex Pre budding complex forming for soluble proteins | H2O[endoplasmic reticulum] + GTP [endoplasmic reticulum] + KLMA_60296_M8 [endoplasmic reticulum] → H+[endoplasmic reticulum] + GDP [endoplasmic reticulum] + phosphate [endoplasmic reticulum] + KLMA_60296_M8_COP_coated [endoplasmic reticulum] | several | - | - | -
KLMA_60296_M8_COPII_common_ERGLA_Sec12p_Sar1p_Sec23p_Sec24p_Erv29p COPII formation | KLMA_60296_M8_COP_coated [endoplasmic reticulum] → KLMA 60296 M8 COP coated [cytoplasm] | several | - | - | -
KLMA_60296_M8_COPII_common_ERGLA_Ypt1p_Uso1p_bug1p_Bet3p_Bet5p_Trs20p_Trs23p_Trs31p_Trs33p COPII fusion | H2O [cytoplasm] + GTP [cytoplasm] + KLMA 60296 M8 COP coated [cytoplasm] → H+ [cytoplasm] + phosphate [cytoplasm] + GDP [cytoplasm] + KLMA 60296 M8[Golgi] [Golgi] | several | - | - | -
KLMA 60296 M9 ERAD misfold sec Kar2p complex | 24 H2O[endoplasmic reticulum] + 24 ATP [endoplasmic reticulum] + KLMA_60296_M9 [endoplasmic reticulum] → 24 H+[endoplasmic reticulum] + 24 phosphate [endoplasmic reticulum] + 24 ADP [endoplasmic reticulum] + KLMA_60296_M9_misf [endoplasmic reticulum] | several | - | - | -
KLMA_60296_M9_ER demanosylation_s_ERAD3A_sec_Mns1p_complex | 4 H2O[endoplasmic reticulum] + KLMA_60296_M9_misf_G1 [endoplasmic reticulum] → 4 D-mannose [endoplasmic reticulum] + KLMA_60296_M9_misf_G2 [endoplasmic reticulum] | several | - | - | -
KLMA_60296_M9_ERNG_FL_NG_Htm1p_Pdi1P complex ER demanosylation | 4 H2O[endoplasmic reticulum] + KLMA_60296_M9_misf_G2 [endoplasmic reticulum] → 4 D-mannose [endoplasmic reticulum] + KLMA_60296_M9_misf_G3 [endoplasmic reticulum] | several | - | - | -
KLMA 60296 M9 cycle accumulation sec acc kar2p complex | 240 H2O[endoplasmic reticulum] + 240 ATP [endoplasmic reticulum] + KLMA_60296_M9_misf2 [endoplasmic reticulum] → 240 H+[endoplasmic reticulum] + 240 phosphate [endoplasmic reticulum] + 240 ADP [endoplasmic reticulum] + KLMA_60296_M9_misfolding_acc [endoplasmic reticulum] | several | - | - | -
KLMA 60372 ERAD misfold sec Kar2p complex | 23 H2O[endoplasmic reticulum] + 23 ATP [endoplasmic reticulum] + KLMA_60372 [endoplasmic reticulum] → 23 H+[endoplasmic reticulum] + 23 phosphate [endoplasmic reticulum] + 23 ADP [endoplasmic reticulum] + KLMA_60372_misf [endoplasmic reticulum] | several | - | - | -
KLMA 60372 cycle accumulation sec acc kar2p complex | 230 H2O[endoplasmic reticulum] + 230 ATP [endoplasmic reticulum] + KLMA_60372_misf2 [endoplasmic reticulum] → 230 H+[endoplasmic reticulum] + 230 phosphate [endoplasmic reticulum] + 230 ADP [endoplasmic reticulum] + KLMA_60372_misfolding_acc [endoplasmic reticulum] | several | - | - | -
KLMA_60372_s_COPII_normal_ERGL1A_sec_Sec12p_Sar1p_Sec23p_Sec24p_Erv29p_Bet1p_Bos1p_complex Pre budding complex forming for soluble proteins | H2O[endoplasmic reticulum] + GTP [endoplasmic reticulum] + KLMA_60372 [endoplasmic reticulum] → H+[endoplasmic reticulum] + GDP [endoplasmic reticulum] + phosphate [endoplasmic reticulum] + KLMA_60372_COP_coated [endoplasmic reticulum] | several | - | - | -
KLMA_60372_COPII_common_ERGLA_Sec12p_Sar1p_Sec23p_Sec24p_Erv29p COPII formation | KLMA_60372_COP_coated [endoplasmic reticulum] → KLMA 60372 COP coated [cytoplasm] | several | - | - | -
KLMA_60372_COPII_common_ERGLA_Ypt1p_Uso1p_bug1p_Bet3p_Bet5p_Trs20p_Trs23p_Trs31p_Trs33p COPII fusion | H2O [cytoplasm] + GTP [cytoplasm] + KLMA 60372 COP coated [cytoplasm] → H+ [cytoplasm] + phosphate [cytoplasm] + GDP [cytoplasm] + KLMA_60372[Golgi] [Golgi] | several | - | - | -
KLMA 60380 ERAD misfold sec Kar2p complex | 5 H2O[endoplasmic reticulum] + 5 ATP [endoplasmic reticulum] + KLMA_60380 [endoplasmic reticulum] → 5 H+[endoplasmic reticulum] + 5 phosphate [endoplasmic reticulum] + 5 ADP [endoplasmic reticulum] + KLMA_60380_misf [endoplasmic reticulum] | several | - | - | -
KLMA 60380 cycle accumulation sec acc kar2p complex | 50 H2O[endoplasmic reticulum] + 50 ATP [endoplasmic reticulum] + KLMA_60380_misf2 [endoplasmic reticulum] → 50 H+[endoplasmic reticulum] + 50 phosphate [endoplasmic reticulum] + 50 ADP [endoplasmic reticulum] + KLMA_60380_misfolding_acc [endoplasmic reticulum] | several | - | - | -
KLMA_60380_s_COPII_normal_ERGL1A_sec_Sec12p_Sar1p_Sec23p_Sec24p_Erv29p_Bet1p_Bos1p_complex Pre budding complex forming for soluble proteins | H2O[endoplasmic reticulum] + GTP [endoplasmic reticulum] + KLMA_60380 [endoplasmic reticulum] → H+[endoplasmic reticulum] + GDP [endoplasmic reticulum] + phosphate [endoplasmic reticulum] + KLMA_60380_COP_coated [endoplasmic reticulum] | several | - | - | -
KLMA_60380_COPII_common_ERGLA_Sec12p_Sar1p_Sec23p_Sec24p_Erv29p COPII formation | KLMA_60380_COP_coated [endoplasmic reticulum] → KLMA 60380 COP coated [cytoplasm] | several | - | - | -
KLMA_60380_COPII_common_ERGLA_Ypt1p_Uso1p_bug1p_Bet3p_Bet5p_Trs20p_Trs23p_Trs31p_Trs33p COPII fusion | H2O [cytoplasm] + GTP [cytoplasm] + KLMA 60380 COP coated [cytoplasm] → H+ [cytoplasm] + phosphate [cytoplasm] + GDP [cytoplasm] + KLMA_60380[Golgi] [Golgi] | several | - | - | -
KLMA 60505 ERAD misfold sec Kar2p complex | 5 H2O[endoplasmic reticulum] + 5 ATP [endoplasmic reticulum] + KLMA_60505 [endoplasmic reticulum] → 5 H+[endoplasmic reticulum] + 5 phosphate [endoplasmic reticulum] + 5 ADP [endoplasmic reticulum] + KLMA_60505_misf [endoplasmic reticulum] | several | - | - | -
KLMA 60505 cycle accumulation sec acc kar2p complex | 50 H2O[endoplasmic reticulum] + 50 ATP [endoplasmic reticulum] + KLMA_60505_misf2 [endoplasmic reticulum] → 50 H+[endoplasmic reticulum] + 50 phosphate [endoplasmic reticulum] + 50 ADP [endoplasmic reticulum] + KLMA_60505_misfolding_acc [endoplasmic reticulum] | several | - | - | -
KLMA_60505_s_COPII_normal_ERGL1A_sec_Sec12p_Sar1p_Sec23p_Sec24p_Erv29p_Bet1p_Bos1p_complex Pre budding complex forming for soluble proteins | H2O[endoplasmic reticulum] + GTP [endoplasmic reticulum] + KLMA_60505 [endoplasmic reticulum] → H+[endoplasmic reticulum] + GDP [endoplasmic reticulum] + phosphate [endoplasmic reticulum] + KLMA_60505_COP_coated [endoplasmic reticulum] | several | - | - | -
KLMA_60505_COPII_common_ERGLA_Sec12p_Sar1p_Sec23p_Sec24p_Erv29p COPII formation | KLMA_60505_COP_coated [endoplasmic reticulum] → KLMA 60505 COP coated [cytoplasm] | several | - | - | -
KLMA_60505_COPII_common_ERGLA_Ypt1p_Uso1p_bug1p_Bet3p_Bet5p_Trs20p_Trs23p_Trs31p_Trs33p COPII fusion | H2O [cytoplasm] + GTP [cytoplasm] + KLMA 60505 COP coated [cytoplasm] → H+ [cytoplasm] + phosphate [cytoplasm] + GDP [cytoplasm] + KLMA_60505[Golgi] [Golgi] | several | - | - | -
KLMA 70031 ERAD misfold sec Kar2p complex | 6 H2O[endoplasmic reticulum] + 6 ATP [endoplasmic reticulum] + KLMA_70031 [endoplasmic reticulum] → 6 H+[endoplasmic reticulum] + 6 phosphate [endoplasmic reticulum] + 6 ADP [endoplasmic reticulum] + KLMA_70031_misf [endoplasmic reticulum] | several | - | - | -
KLMA 70031 cycle accumulation sec acc kar2p complex | 60 H2O[endoplasmic reticulum] + 60 ATP [endoplasmic reticulum] + KLMA_70031_misf2 [endoplasmic reticulum] → 60 H+[endoplasmic reticulum] + 60 phosphate [endoplasmic reticulum] + 60 ADP [endoplasmic reticulum] + KLMA_70031_misfolding_acc [endoplasmic reticulum] | several | - | - | -
KLMA_70031_COPII_TransM_ERGL1B_sec_Sec12p_Sar1p_Sec23p_Sec24p_Bet1p_Bos1p_complex Pre budding complex forming for soluble proteins | H2O[endoplasmic reticulum] + GTP [endoplasmic reticulum] + KLMA_70031 [endoplasmic reticulum] → H+[endoplasmic reticulum] + GDP [endoplasmic reticulum] + phosphate [endoplasmic reticulum] + KLMA_70031_COP_coated [endoplasmic reticulum] | several | - | - | -
KLMA_70031_COPII_common_ERGLA_Sec12p_Sar1p_Sec23p_Sec24p_Erv29p COPII formation | KLMA_70031_COP_coated [endoplasmic reticulum] → KLMA 70031 COP coated [cytoplasm] | several | - | - | -
KLMA_70031_COPII_common_ERGLA_Ypt1p_Uso1p_bug1p_Bet3p_Bet5p_Trs20p_Trs23p_Trs31p_Trs33p COPII fusion | H2O [cytoplasm] + GTP [cytoplasm] + KLMA 70031 COP coated [cytoplasm] → H+ [cytoplasm] + phosphate [cytoplasm] + GDP [cytoplasm] + KLMA_70031[Golgi] [Golgi] | several | - | - | -
KLMA_70049_ERNG_FLI_NG_Cwh41p_complex ER Glycan trimming I | H2O[endoplasmic reticulum] + KLMA_70049_G3M9 [endoplasmic reticulum] → D-glucose[endoplasmic reticulum] + KLMA_70049_G2M9 [endoplasmic reticulum] | several | - | - | -
KLMA_70049_ERNG_FLII_NG_Rot2p_complex ER Glycan trimming II | H2O[endoplasmic reticulum] + KLMA_70049_G2M9 [endoplasmic reticulum] → D-glucose[endoplasmic reticulum] + KLMA_70049_G1M9 [endoplasmic reticulum] | several | - | - | -
KLMA_70049_ERNG_FLIII_NG_Rot2p_complex ER Glycan trimming III | H2O[endoplasmic reticulum] + KLMA_70049_G1M9 [endoplasmic reticulum] → D-glucose[endoplasmic reticulum] + KLMA_70049_M9 [endoplasmic reticulum] | several | - | - | -
KLMA_70049_ERNG_FLIV_NG_Mns1p_complex ER demanosylation I | H2O[endoplasmic reticulum] + KLMA_70049_M9 [endoplasmic reticulum] → D-mannose [endoplasmic reticulum] + KLMA_70049_M8 [endoplasmic reticulum] | several | - | - | -
KLMA_70049_M8_COPII_TransM_ERGL1B_sec_Sec12p_Sar1p_Sec23p_Sec24p_Bet1p_Bos1p_complex Pre budding complex forming for soluble proteins | H2O[endoplasmic reticulum] + GTP [endoplasmic reticulum] + KLMA_70049_M8 [endoplasmic reticulum] → H+[endoplasmic reticulum] + GDP [endoplasmic reticulum] + phosphate [endoplasmic reticulum] + KLMA_70049_M8_COP_coated [endoplasmic reticulum] | several | - | - | -
KLMA_70049_M8_COPII_common_ERGLA_Sec12p_Sar1p_Sec23p_Sec24p_Erv29p COPII formation | KLMA_70049_M8_COP_coated [endoplasmic reticulum] → KLMA 70049 M8 COP coated [cytoplasm] | several | - | - | -
KLMA_70049_M8_COPII_common_ERGLA_Ypt1p_Uso1p_bug1p_Bet3p_Bet5p_Trs20p_Trs23p_Trs31p_Trs33p COPII fusion | H2O [cytoplasm] + GTP [cytoplasm] + KLMA 70049 M8 COP coated [cytoplasm] → H+ [cytoplasm] + phosphate [cytoplasm] + GDP [cytoplasm] + KLMA 70049 M8[Golgi] [Golgi] | several | - | - | -
KLMA 70049 M9 ERAD misfold sec Kar2p complex | 5 H2O[endoplasmic reticulum] + 5 ATP [endoplasmic reticulum] + KLMA_70049_M9 [endoplasmic reticulum] → 5 H+[endoplasmic reticulum] + 5 phosphate [endoplasmic reticulum] + 5 ADP [endoplasmic reticulum] + KLMA_70049_M9_misf [endoplasmic reticulum] | several | - | - | -
KLMA_70049_M9_ER demanosylation_s_ERAD3A_sec_Mns1p_complex | H2O[endoplasmic reticulum] + KLMA_70049_M9_misf_G1 [endoplasmic reticulum] → D-mannose [endoplasmic reticulum] + KLMA_70049_M9_misf_G2 [endoplasmic reticulum] | several | - | - | -
KLMA_70049_M9_ERNG_FL_NG_Htm1p_Pdi1P complex ER demanosylation | H2O[endoplasmic reticulum] + KLMA_70049_M9_misf_G2 [endoplasmic reticulum] → D-mannose [endoplasmic reticulum] + KLMA_70049_M9_misf_G3 [endoplasmic reticulum] | several | - | - | -
KLMA 70049 M9 cycle accumulation sec acc kar2p complex | 50 H2O[endoplasmic reticulum] + 50 ATP [endoplasmic reticulum] + KLMA_70049_M9_misf2 [endoplasmic reticulum] → 50 H+[endoplasmic reticulum] + 50 phosphate [endoplasmic reticulum] + 50 ADP [endoplasmic reticulum] + KLMA_70049_M9_misfolding_acc [endoplasmic reticulum] | several | - | - | -
KLMA 70091 ERAD misfold sec Kar2p complex | 5 H2O[endoplasmic reticulum] + 5 ATP [endoplasmic reticulum] + KLMA_70091 [endoplasmic reticulum] → 5 H+[endoplasmic reticulum] + 5 phosphate [endoplasmic reticulum] + 5 ADP [endoplasmic reticulum] + KLMA_70091_misf [endoplasmic reticulum] | several | - | - | -
KLMA 70091 cycle accumulation sec acc kar2p complex | 50 H2O[endoplasmic reticulum] + 50 ATP [endoplasmic reticulum] + KLMA_70091_misf2 [endoplasmic reticulum] → 50 H+[endoplasmic reticulum] + 50 phosphate [endoplasmic reticulum] + 50 ADP [endoplasmic reticulum] + KLMA_70091_misfolding_acc [endoplasmic reticulum] | several | - | - | -
KLMA_70091_COPII_TransM_ERGL1B_sec_Sec12p_Sar1p_Sec23p_Sec24p_Bet1p_Bos1p_complex Pre budding complex forming for soluble proteins | H2O[endoplasmic reticulum] + GTP [endoplasmic reticulum] + KLMA_70091 [endoplasmic reticulum] → H+[endoplasmic reticulum] + GDP [endoplasmic reticulum] + phosphate [endoplasmic reticulum] + KLMA_70091_COP_coated [endoplasmic reticulum] | several | - | - | -
KLMA_70091_COPII_common_ERGLA_Sec12p_Sar1p_Sec23p_Sec24p_Erv29p COPII formation | KLMA_70091_COP_coated [endoplasmic reticulum] → KLMA 70091 COP coated [cytoplasm] | several | - | - | -
KLMA_70091_COPII_common_ERGLA_Ypt1p_Uso1p_bug1p_Bet3p_Bet5p_Trs20p_Trs23p_Trs31p_Trs33p COPII fusion | H2O [cytoplasm] + GTP [cytoplasm] + KLMA 70091 COP coated [cytoplasm] → H+ [cytoplasm] + phosphate [cytoplasm] + GDP [cytoplasm] + KLMA_70091[Golgi] [Golgi] | several | - | - | -
KLMA 70106 ERAD misfold sec Kar2p complex | 7 H2O[endoplasmic reticulum] + 7 ATP [endoplasmic reticulum] + KLMA_70106 [endoplasmic reticulum] → 7 H+[endoplasmic reticulum] + 7 phosphate [endoplasmic reticulum] + 7 ADP [endoplasmic reticulum] + KLMA_70106_misf [endoplasmic reticulum] | several | - | - | -
KLMA 70106 cycle accumulation sec acc kar2p complex | 70 H2O[endoplasmic reticulum] + 70 ATP [endoplasmic reticulum] + KLMA_70106_misf2 [endoplasmic reticulum] → 70 H+[endoplasmic reticulum] + 70 phosphate [endoplasmic reticulum] + 70 ADP [endoplasmic reticulum] + KLMA_70106_misfolding_acc [endoplasmic reticulum] | several | - | - | -
KLMA_70106_s_COPII_normal_ERGL1A_sec_Sec12p_Sar1p_Sec23p_Sec24p_Erv29p_Bet1p_Bos1p_complex Pre budding complex forming for soluble proteins | H2O[endoplasmic reticulum] + GTP [endoplasmic reticulum] + KLMA_70106 [endoplasmic reticulum] → H+[endoplasmic reticulum] + GDP [endoplasmic reticulum] + phosphate [endoplasmic reticulum] + KLMA_70106_COP_coated [endoplasmic reticulum] | several | - | - | -
KLMA_70106_COPII_common_ERGLA_Sec12p_Sar1p_Sec23p_Sec24p_Erv29p COPII formation | KLMA_70106_COP_coated [endoplasmic reticulum] → KLMA 70106 COP coated [cytoplasm] | several | - | - | -
KLMA_70106_COPII_common_ERGLA_Ypt1p_Uso1p_bug1p_Bet3p_Bet5p_Trs20p_Trs23p_Trs31p_Trs33p COPII fusion | H2O [cytoplasm] + GTP [cytoplasm] + KLMA 70106 COP coated [cytoplasm] → H+ [cytoplasm] + phosphate [cytoplasm] + GDP [cytoplasm] + KLMA_70106[Golgi] [Golgi] | several | - | - | -
KLMA_70117_DSB_PDI_BIP_NEFS_complex Formation of folding complex with Kar2ATP and disulfide bond formation | 5 H2O[endoplasmic reticulum] + 5 ATP [endoplasmic reticulum] + KLMA_70117 [endoplasmic reticulum] → 5 H+[endoplasmic reticulum] + 5 phosphate [endoplasmic reticulum] + 5 ADP [endoplasmic reticulum] + KLMA_70117_Kar2ATPcplx [endoplasmic reticulum] | several | - | - | -
GDP-alpha-D-mannose transport | GDP-alpha-D-mannose [cytoplasm] ⇌ GDP-alpha-D-mannose[Golgi] [Golgi] | several | - | - | -
GTP transporting[c] [er] | ADP [cytoplasm] ⇌ ADP [endoplasmic reticulum] | several | - | - | -
r_0001_1_complex_formation | KLMA 30105 folding [mitochondrion] → r 0001 1 complex [cytoplasm] | several | - | - | -
r_0001_2_complex_formation | KLMA 30148 folding [mitochondrion] → r 0001 2 complex [cytoplasm] | several | - | - | -
r_0002_complex_formation | KLMA 20278 folding [mitochondrion] + KLMA 20172 folding [mitochondrion] → r 0002 complex [cytoplasm] | several | - | - | -
r_0007_1_complex_formation | KLMA 20673 folding [nucleus] → r 0007 1 complex [cytoplasm] | several | - | - | -
r_0007_2_complex_formation | KLMA 50012 folding [mitochondrion] → r 0007 2 complex [cytoplasm] | several | - | - | -
r_0007_3_complex_formation | KLMA 40404 folding [mitochondrion] → r 0007 3 complex [cytoplasm] | several | - | - | -
r_0008_1_complex_formation | KLMA 20673 folding [nucleus] → r 0008 1 complex [cytoplasm] | several | - | - | -
r_0008_2_complex_formation | KLMA 50012 folding [mitochondrion] → r 0008 2 complex [cytoplasm] | several | - | - | -
r_0008_3_complex_formation | KLMA 40404 folding [mitochondrion] → r 0008 3 complex [cytoplasm] | several | - | - | -
r_0009_1_complex_formation | KLMA 20673 folding [nucleus] → r 0009 1 complex [cytoplasm] | several | - | - | -
r_0009_2_complex_formation | KLMA 50012 folding [mitochondrion] → r 0009 2 complex [cytoplasm] | several | - | - | -
r_0009_3_complex_formation | KLMA 40404 folding [mitochondrion] → r 0009 3 complex [cytoplasm] | several | - | - | -
r_0010_1_complex_formation | KLMA 20673 folding [nucleus] → r 0010 1 complex [cytoplasm] | several | - | - | -
r_0010_2_complex_formation | KLMA 50012 folding [mitochondrion] → r 0010 2 complex [cytoplasm] | several | - | - | -
r_0010_3_complex_formation | KLMA 40404 folding [mitochondrion] → r 0010 3 complex [cytoplasm] | several | - | - | -
r_0011_4_complex_formation | KLMA 20158 folding [mitochondrion] → r 0011 4 complex [cytoplasm] | several | - | - | -
r_0012_4_complex_formation | KLMA 20158 folding [mitochondrion] → r 0012 4 complex [cytoplasm] | several | - | - | -
r_0013_4_complex_formation | KLMA 20158 folding [mitochondrion] → r 0013 4 complex [cytoplasm] | several | - | - | -
r_0013_5_complex_formation | KLMA 20005 folding [mitochondrion] → r 0013 5 complex [cytoplasm] | several | - | - | -
r_0013_7_complex_formation | KLMA 40624 folding [mitochondrion] → r 0013 7 complex [cytoplasm] | several | - | - | -
r_0014_4_complex_formation | KLMA 20158 folding [mitochondrion] → r 0014 4 complex [cytoplasm] | several | - | - | -
r_0014_5_complex_formation | KLMA 20005 folding [mitochondrion] → r 0014 5 complex [cytoplasm] | several | - | - | -
r_0014_7_complex_formation | KLMA 40624 folding [mitochondrion] → r 0014 7 complex [cytoplasm] | several | - | - | -
r_0028_fwd_complex_formation | KLMA 60529 folding [mitochondrion] → r 0028 fwd complex [cytoplasm] | several | - | - | -
r_0028_rvs_complex_formation | KLMA 60529 folding [mitochondrion] → r 0028 rvs complex [cytoplasm] | several | - | - | -
r_0031_complex_formation | KLMA 20278 folding [mitochondrion] + KLMA 20172 folding [mitochondrion] → r 0031 complex [cytoplasm] | several | - | - | -
r_0035_1_complex_formation | KLMA 40470 folding [mitochondrion] → r 0035 1 complex [cytoplasm] | several | - | - | -
r_0036_1_complex_formation | KLMA 40470 folding [mitochondrion] → r 0036 1 complex [cytoplasm] | several | - | - | -
r_0037_1_fwd_complex_formation | KLMA 60167 folding [mitochondrion] → r 0037 1 fwd complex [cytoplasm] | several | - | - | -
r_0037_1_rvs_complex_formation | KLMA 60167 folding [mitochondrion] → r 0037 1 rvs complex [cytoplasm] | several | - | - | -
r_0038_1_fwd_complex_formation | KLMA 60167 folding [mitochondrion] → r 0038 1 fwd complex [cytoplasm] | several | - | - | -
r_0038_1_rvs_complex_formation | KLMA 60167 folding [mitochondrion] → r 0038 1 rvs complex [cytoplasm] | several | - | - | -
r_0040_1_complex_formation | KLMA 20105 folding [mitochondrion] → r 0040 1 complex [cytoplasm] | several | - | - | -
r_0040_2_complex_formation | KLMA 70444 folding [mitochondrion] → r 0040 2 complex [cytoplasm] | several | - | - | -
r_0041_1_complex_formation | KLMA 20105 folding [mitochondrion] → r 0041 1 complex [cytoplasm] | several | - | - | -
r_0041_2_complex_formation | KLMA 70444 folding [mitochondrion] → r 0041 2 complex [cytoplasm] | several | - | - | -
r_0042_complex_formation | KLMA 10336 folding [mitochondrion] + KLMA 20568 folding [mitochondrion] → r 0042 complex [cytoplasm] | several | - | - | -
r_0043_complex_formation | KLMA 10336 folding [mitochondrion] + KLMA 20568 folding [mitochondrion] → r 0043 complex [cytoplasm] | several | - | - | -
r_0044_complex_formation | KLMA 60541 folding [mitochondrion] → r 0044 complex [cytoplasm] | several | - | - | -
r_0045_1_complex_formation | KLMA 80139 folding [mitochondrion] → r 0045 1 complex [cytoplasm] | several | - | - | -
r_0045_2_complex_formation | KLMA 20575 folding [mitochondrion] → r 0045 2 complex [cytoplasm] | several | - | - | -
r_0046_fwd_complex_formation | KLMA 10336 folding [mitochondrion] + KLMA 20568 folding [mitochondrion] → r 0046 fwd complex [cytoplasm] | several | - | - | -
r_0046_rvs_complex_formation | KLMA 10336 folding [mitochondrion] + KLMA 20568 folding [mitochondrion] → r 0046 rvs complex [cytoplasm] | several | - | - | -
r_0047_fwd_complex_formation | KLMA 80028 folding [mitochondrion] → r 0047 fwd complex [cytoplasm] | several | - | - | -
r_0047_rvs_complex_formation | KLMA 80028 folding [mitochondrion] → r 0047 rvs complex [cytoplasm] | several | - | - | -
r_0048_1_fwd_complex_formation | KLMA 10153 folding [mitochondrion] → r 0048 1 fwd complex [cytoplasm] | several | - | - | -
r_0048_1_rvs_complex_formation | KLMA 10153 folding [mitochondrion] → r 0048 1 rvs complex [cytoplasm] | several | - | - | -
r_0048_2_fwd_complex_formation | KLMA 30312 folding [mitochondrion] → r 0048 2 fwd complex [cytoplasm] | several | - | - | -
r_0048_2_rvs_complex_formation | KLMA 30312 folding [mitochondrion] → r 0048 2 rvs complex [cytoplasm] | several | - | - | -
r_0049_1_complex_formation | KLMA 40470 folding [mitochondrion] → r 0049 1 complex [cytoplasm] | several | - | - | -
r_0050_1_complex_formation | KLMA 40470 folding [mitochondrion] → r 0050 1 complex [cytoplasm] | several | - | - | -
r_0051_1_fwd_complex_formation | KLMA 10153 folding [mitochondrion] → r 0051 1 fwd complex [cytoplasm] | several | - | - | -
r_0051_1_rvs_complex_formation | KLMA 10153 folding [mitochondrion] → r 0051 1 rvs complex [cytoplasm] | several | - | - | -
r_0051_2_fwd_complex_formation | KLMA 30312 folding [mitochondrion] → r 0051 2 fwd complex [cytoplasm] | several | - | - | -
r_0051_2_rvs_complex_formation | KLMA 30312 folding [mitochondrion] → r 0051 2 rvs complex [cytoplasm] | several | - | - | -
r_0054_complex_formation | KLMA 50493 folding [mitochondrion] → r 0054 complex [cytoplasm] | several | - | - | -
r_0055_complex_formation | KLMA 60541 folding [mitochondrion] → r 0055 complex [cytoplasm] | several | - | - | -
r_0059_fwd_complex_formation | KLMA 80221 folding [mitochondrion] → r 0059 fwd complex [cytoplasm] | several | - | - | -
r_0059_rvs_complex_formation | KLMA 80221 folding [mitochondrion] → r 0059 rvs complex [cytoplasm] | several | - | - | -
r_0070_1_fwd_complex_formation | KLMA 20673 folding [nucleus] → r 0070 1 fwd complex [cytoplasm] | several | - | - | -
r_0070_1_rvs_complex_formation | KLMA 20673 folding [nucleus] → r 0070 1 rvs complex [cytoplasm] | several | - | - | -
r_0070_2_fwd_complex_formation | KLMA 50012 folding [mitochondrion] → r 0070 2 fwd complex [cytoplasm] | several | - | - | -
r_0070_2_rvs_complex_formation | KLMA 50012 folding [mitochondrion] → r 0070 2 rvs complex [cytoplasm] | several | - | - | -
r_0070_3_fwd_complex_formation | KLMA 40404 folding [mitochondrion] → r 0070 3 fwd complex [cytoplasm] | several | - | - | -
r_0070_3_rvs_complex_formation | KLMA 40404 folding [mitochondrion] → r 0070 3 rvs complex [cytoplasm] | several | - | - | -
r_0090_1_fwd_complex_formation | KLMA_10707_folding [endoplasmic reticulum] → r 0090 1 fwd complex [cytoplasm] | several | - | - | -
r_0090_1_rvs_complex_formation | KLMA_10707_folding [endoplasmic reticulum] → r 0090 1 rvs complex [cytoplasm] | several | - | - | -
r_0090_2_fwd_complex_formation | KLMA_80049_folding [endoplasmic reticulum] → r 0090 2 fwd complex [cytoplasm] | several | - | - | -
r_0090_2_rvs_complex_formation | KLMA_80049_folding [endoplasmic reticulum] → r 0090 2 rvs complex [cytoplasm] | several | - | - | -
r_0099_fwd_complex_formation | KLMA_70261_folding [mitochondrial membrane] → r 0099 fwd complex [cytoplasm] | several | - | - | -
r_0099_rvs_complex_formation | KLMA_70261_folding [mitochondrial membrane] → r 0099 rvs complex [cytoplasm] | several | - | - | -
r_0100_fwd_complex_formation | KLMA_70261_folding [mitochondrial membrane] → r 0100 fwd complex [cytoplasm] | several | - | - | -
r_0100_rvs_complex_formation | KLMA_70261_folding [mitochondrial membrane] → r 0100 rvs complex [cytoplasm] | several | - | - | -
r_0113_1_fwd_complex_formation | KLMA_40343_folding [endoplasmic reticulum] → r 0113 1 fwd complex [cytoplasm] | several | - | - | -
r_0113_1_rvs_complex_formation | KLMA_40343_folding [endoplasmic reticulum] → r 0113 1 rvs complex [cytoplasm] | several | - | - | -
r_0113_3_fwd_complex_formation | KLMA_70262_folding [endoplasmic reticulum] → r 0113 3 fwd complex [cytoplasm] | several | - | - | -
r_0113_3_rvs_complex_formation | KLMA_70262_folding [endoplasmic reticulum] → r 0113 3 rvs complex [cytoplasm] | several | - | - | -
r_0122_1_complex_formation | KLMA 10621 folding [mitochondrion] → r 0122 1 complex [cytoplasm] | several | - | - | -
r_0122_2_complex_formation | KLMA 30013 folding [mitochondrion] → r 0122 2 complex [cytoplasm] | several | - | - | -
r_0123_3_complex_formation | KLMA 50301 folding [mitochondrion] → r 0123 3 complex [cytoplasm] | several | - | - | -
r_0123_4_complex_formation | KLMA 60482 folding [mitochondrion] → r 0123 4 complex [cytoplasm] | several | - | - | -
r_0125_complex_formation | KLMA 60335 folding [mitochondrion] → r 0125 complex [cytoplasm] | several | - | - | -
r_0126_complex_formation | KLMA 60335 folding [mitochondrion] → r 0126 complex [cytoplasm] | several | - | - | -
r_0127_complex_formation | KLMA 60335 folding [mitochondrion] → r 0127 complex [cytoplasm] | several | - | - | -
r_0129_complex_formation | KLMA 60243 folding [peroxisome] → r 0129 complex [cytoplasm] | several | - | - | -
r_0130_fwd_complex_formation | KLMA 30243 folding [mitochondrion] → r 0130 fwd complex [cytoplasm] | several | - | - | -
r_0130_rvs_complex_formation | KLMA 30243 folding [mitochondrion] → r 0130 rvs complex [cytoplasm] | several | - | - | -
r_0132_fwd_complex_formation | KLMA 60462 folding [mitochondrion] → r 0132 fwd complex [cytoplasm] | several | - | - | -
r_0132_rvs_complex_formation | KLMA 60462 folding [mitochondrion] → r 0132 rvs complex [cytoplasm] | several | - | - | -
r_0134_1_complex_formation | KLMA 60401 folding [peroxisome] → r 0134 1 complex [cytoplasm] | several | - | - | -
r_0136_2_fwd_complex_formation | KLMA 70429 folding [mitochondrion] → r 0136 2 fwd complex [cytoplasm] | several | - | - | -
r_0136_2_rvs_complex_formation | KLMA 70429 folding [mitochondrion] → r 0136 2 rvs complex [cytoplasm] | several | - | - | -
r_0138_1_fwd_complex_formation | KLMA 20105 folding [mitochondrion] → r 0138 1 fwd complex [cytoplasm] | several | - | - | -
r_0138_1_rvs_complex_formation | KLMA 20105 folding [mitochondrion] → r 0138 1 rvs complex [cytoplasm] | several | - | - | -
r_0138_2_fwd_complex_formation | KLMA 70444 folding [mitochondrion] → r 0138 2 fwd complex [cytoplasm] | several | - | - | -
r_0138_2_rvs_complex_formation | KLMA 70444 folding [mitochondrion] → r 0138 2 rvs complex [cytoplasm] | several | - | - | -
r_0140_complex_formation | KLMA 70443 folding [mitochondrion] → r 0140 complex [cytoplasm] | several | - | - | -
r_0141_1_fwd_complex_formation | KLMA 10153 folding [mitochondrion] → r 0141 1 fwd complex [cytoplasm] | several | - | - | -
r_0141_1_rvs_complex_formation | KLMA 10153 folding [mitochondrion] → r 0141 1 rvs complex [cytoplasm] | several | - | - | -
r_0141_2_fwd_complex_formation | KLMA 30312 folding [mitochondrion] → r 0141 2 fwd complex [cytoplasm] | several | - | - | -
r_0141_2_rvs_complex_formation | KLMA 30312 folding [mitochondrion] → r 0141 2 rvs complex [cytoplasm] | several | - | - | -
r_0144_1_complex_formation | KLMA 30105 folding [mitochondrion] → r 0144 1 complex [cytoplasm] | several | - | - | -
r_0144_2_complex_formation | KLMA 30148 folding [mitochondrion] → r 0144 2 complex [cytoplasm] | several | - | - | -
r_0145_complex_formation | KLMA 30105 folding [mitochondrion] + KLMA 30148 folding [mitochondrion] → r 0145 complex [cytoplasm] | several | - | - | -
r_0147_1_complex_formation | KLMA_30028_folding [endoplasmic reticulum] → r 0147 1 complex [cytoplasm] | several | - | - | -
r_0150_1_complex_formation | KLMA_30028_folding [endoplasmic reticulum] → r 0150 1 complex [cytoplasm] | several | - | - | -
r_0153_3_complex_formation | KLMA_60281_folding [endoplasmic reticulum] → r 0153 3 complex [cytoplasm] | several | - | - | -
r_0163_1_complex_formation | KLMA 60401 folding [peroxisome] → r 0163 1 complex [cytoplasm] | several | - | - | -
r_0167_2_fwd_complex_formation | KLMA 40624 folding [mitochondrion] → r 0167 2 fwd complex [cytoplasm] | several | - | - | -
r_0167_2_rvs_complex_formation | KLMA 40624 folding [mitochondrion] → r 0167 2 rvs complex [cytoplasm] | several | - | - | -
r_0168_2_fwd_complex_formation | KLMA 40624 folding [mitochondrion] → r 0168 2 fwd complex [cytoplasm] | several | - | - | -
r_0168_2_rvs_complex_formation | KLMA 40624 folding [mitochondrion] → r 0168 2 rvs complex [cytoplasm] | several | - | - | -
r_0169_1_complex_formation | KLMA 50231 folding [mitochondrion] → r 0169 1 complex [cytoplasm] | several | - | - | -
r_0169_2_complex_formation | KLMA 50333 folding [mitochondrion] → r 0169 2 complex [cytoplasm] | several | - | - | -
r_0170_1_complex_formation | KLMA 50231 folding [mitochondrion] → r 0170 1 complex [cytoplasm] | several | - | - | -
r_0170_2_complex_formation | KLMA 50333 folding [mitochondrion] → r 0170 2 complex [cytoplasm] | several | - | - | -
r_0171_fwd_complex_formation | KLMA 30325 folding [peroxisome] → r 0171 fwd complex [cytoplasm] | several | - | - | -
r_0171_rvs_complex_formation | KLMA 30325 folding [peroxisome] → r 0171 rvs complex [cytoplasm] | several | - | - | -
r_0175_11_complex_formation | KLMA_70307_folding [mitochondrial membrane] → r 0175 11 complex [cytoplasm] | several | - | - | -
r_0175_4_complex_formation | KLMA 80159 folding [mitochondrion] → r 0175 4 complex [cytoplasm] | several | - | - | -
r_0179_2_complex_formation | KLMA 20263 folding [peroxisome] → r 0179 2 complex [cytoplasm] | several | - | - | -
r_0180_2_complex_formation | KLMA 20263 folding [peroxisome] → r 0180 2 complex [cytoplasm] | several | - | - | -
r_0182_fwd_complex_formation | KLMA_30107_folding [endoplasmic reticulum] → r 0182 fwd complex [cytoplasm] | several | - | - | -
r_0182_rvs_complex_formation | KLMA_30107_folding [endoplasmic reticulum] → r 0182 rvs complex [cytoplasm] | several | - | - | -
r_0183_1_fwd_complex_formation | KLMA 70426 folding [peroxisome] → r 0183 1 fwd complex [cytoplasm] | several | - | - | -
r_0183_1_rvs_complex_formation | KLMA 70426 folding [peroxisome] → r 0183 1 rvs complex [cytoplasm] | several | - | - | -
r_0184_fwd_complex_formation | KLMA 70426 folding [peroxisome] → r 0184 fwd complex [cytoplasm] | several | - | - | -
r_0184_rvs_complex_formation | KLMA 70426 folding [peroxisome] → r 0184 rvs complex [cytoplasm] | several | - | - | -
r_0185_2_complex_formation | KLMA 20263 folding [peroxisome] → r 0185 2 complex [cytoplasm] | several | - | - | -
r_0186_2_complex_formation | KLMA 20263 folding [peroxisome] → r 0186 2 complex [cytoplasm] | several | - | - | -
r_0187_2_complex_formation | KLMA 20263 folding [peroxisome] → r 0187 2 complex [cytoplasm] | several | - | - | -
r_0188_2_complex_formation | KLMA 20263 folding [peroxisome] → r 0188 2 complex [cytoplasm] | several | - | - | -
r_0189_2_complex_formation | KLMA 20263 folding [peroxisome] → r 0189 2 complex [cytoplasm] | several | - | - | -
r_0198_complex_formation | KLMA 70184 folding [mitochondrion] → r 0198 complex [cytoplasm] | several | - | - | -
r_0199_complex_formation | KLMA 70184 folding [mitochondrion] → r 0199 complex [cytoplasm] | several | - | - | -
r_0208_fwd_complex_formation | KLMA 60271 folding [mitochondrion] → r 0208 fwd complex [cytoplasm] | several | - | - | -
r_0208_rvs_complex_formation | KLMA 60271 folding [mitochondrion] → r 0208 rvs complex [cytoplasm] | several | - | - | -
r_0209_fwd_complex_formation | KLMA 60271 folding [mitochondrion] → r 0209 fwd complex [cytoplasm] | several | - | - | -
r_0209_rvs_complex_formation | KLMA 60271 folding [mitochondrion] → r 0209 rvs complex [cytoplasm] | several | - | - | -
r_0227_fwd_complex_formation | KLMA 60271 folding [mitochondrion] → r 0227 fwd complex [cytoplasm] | several | - | - | -
r_0227_rvs_complex_formation | KLMA 60271 folding [mitochondrion] → r 0227 rvs complex [cytoplasm] | several | - | - | -
r_0228_fwd_complex_formation | KLMA 60271 folding [mitochondrion] → r 0228 fwd complex [cytoplasm] | several | - | - | -
r_0228_rvs_complex_formation | KLMA 60271 folding [mitochondrion] → r 0228 rvs complex [cytoplasm] | several | - | - | -
r_0229_1_complex_formation | KLMA 70184 folding [mitochondrion] → r 0229 1 complex [cytoplasm] | several | - | - | -
r_0230_1_complex_formation | KLMA 70184 folding [mitochondrion] → r 0230 1 complex [cytoplasm] | several | - | - | -
r_0236_fwd_complex_formation | KLMA 60271 folding [mitochondrion] → r 0236 fwd complex [cytoplasm] | several | - | - | -
r_0236_rvs_complex_formation | KLMA 60271 folding [mitochondrion] → r 0236 rvs complex [cytoplasm] | several | - | - | -
r_0237_fwd_complex_formation | KLMA 60271 folding [mitochondrion] → r 0237 fwd complex [cytoplasm] | several | - | - | -
r_0237_rvs_complex_formation | KLMA 60271 folding [mitochondrion] → r 0237 rvs complex [cytoplasm] | several | - | - | -
r_0238_1_complex_formation | KLMA 70184 folding [mitochondrion] → r 0238 1 complex [cytoplasm] | several | - | - | -
r_0241_fwd_complex_formation | KLMA 60271 folding [mitochondrion] → r 0241 fwd complex [cytoplasm] | several | - | - | -
r_0241_rvs_complex_formation | KLMA 60271 folding [mitochondrion] → r 0241 rvs complex [cytoplasm] | several | - | - | -
r_0242_fwd_complex_formation | KLMA 60271 folding [mitochondrion] → r 0242 fwd complex [cytoplasm] | several | - | - | -
r_0242_rvs_complex_formation | KLMA 60271 folding [mitochondrion] → r 0242 rvs complex [cytoplasm] | several | - | - | -
r_0243_1_complex_formation | KLMA 70184 folding [mitochondrion] → r 0243 1 complex [cytoplasm] | several | - | - | -
r_0246_fwd_complex_formation | KLMA 60271 folding [mitochondrion] → r 0246 fwd complex [cytoplasm] | several | - | - | -
r_0246_rvs_complex_formation | KLMA 60271 folding [mitochondrion] → r 0246 rvs complex [cytoplasm] | several | - | - | -
r_0247_fwd_complex_formation | KLMA 60271 folding [mitochondrion] → r 0247 fwd complex [cytoplasm] | several | - | - | -
r_0247_rvs_complex_formation | KLMA 60271 folding [mitochondrion] → r 0247 rvs complex [cytoplasm] | several | - | - | -
r_0248_1_complex_formation | KLMA 70184 folding [mitochondrion] → r 0248 1 complex [cytoplasm] | several | - | - | -
r_0253_fwd_complex_formation | KLMA 60271 folding [mitochondrion] → r 0253 fwd complex [cytoplasm] | several | - | - | -
r_0253_rvs_complex_formation | KLMA 60271 folding [mitochondrion] → r 0253 rvs complex [cytoplasm] | several | - | - | -
r_0254_fwd_complex_formation | KLMA 60271 folding [mitochondrion] → r 0254 fwd complex [cytoplasm] | several | - | - | -
r_0254_rvs_complex_formation | KLMA 60271 folding [mitochondrion] → r 0254 rvs complex [cytoplasm] | several | - | - | -
r_0255_1_complex_formation | KLMA 70184 folding [mitochondrion] → r 0255 1 complex [cytoplasm] | several | - | - | -
r_0258_fwd_complex_formation | KLMA 60271 folding [mitochondrion] → r 0258 fwd complex [cytoplasm] | several | - | - | -
r_0258_rvs_complex_formation | KLMA 60271 folding [mitochondrion] → r 0258 rvs complex [cytoplasm] | several | - | - | -
r_0259_fwd_complex_formation | KLMA 60271 folding [mitochondrion] → r 0259 fwd complex [cytoplasm] | several | - | - | -
r_0259_rvs_complex_formation | KLMA 60271 folding [mitochondrion] → r 0259 rvs complex [cytoplasm] | several | - | - | -
r_0260_1_complex_formation | KLMA 70184 folding [mitochondrion] → r 0260 1 complex [cytoplasm] | several | - | - | -
r_0273_fwd_complex_formation | KLMA 60271 folding [mitochondrion] → r 0273 fwd complex [cytoplasm] | several | - | - | -
r_0273_rvs_complex_formation | KLMA 60271 folding [mitochondrion] → r 0273 rvs complex [cytoplasm] | several | - | - | -
r_0274_fwd_complex_formation | KLMA 60271 folding [mitochondrion] → r 0274 fwd complex [cytoplasm] | several | - | - | -
r_0274_rvs_complex_formation | KLMA 60271 folding [mitochondrion] → r 0274 rvs complex [cytoplasm] | several | - | - | -
r_0275_complex_formation | KLMA 60086 folding [peroxisome] → r 0275 complex [cytoplasm] | several | - | - | -
r_0278_fwd_complex_formation | KLMA 70426 folding [peroxisome] → r 0278 fwd complex [cytoplasm] | several | - | - | -